# Phospholipase DDHD2 (gene DDHD2, UniProt O94830, HMDBP10946, locus 8p11.23); also called DDHD domain-containing protein 2, SAM, WWE and DDHD domain-containing protein 1 (part 1 of 11)

Organism: Homo sapiens
Type: enzyme
EC: 3.1.1.3, 3.1.1.-
Location: Cytoplasm; Cytoplasmic granule
General function: Involved in metal ion binding
Specific function: Phospholipase that hydrolyzes preferentially phosphatidic acid and phosphatidylethanolamine. May be involved in the maintenance of the endoplasmic reticulum and/or Golgi structures
Domains: DDHD (PF02862), SAM_1 (PF00536), WWE (PF02825)

## Associated metabolites
PA(16:0/16:0); PA(16:0/18:1(11Z)); PA(16:0/18:1(9Z)); PA(16:0/18:2(9Z,12Z)); PA(18:0/18:2(9Z,12Z)); PA(18:1(11Z)/18:1(11Z)); PA(18:1(11Z)/18:1(9Z)); PA(18:1(9Z)/18:1(11Z)); PA(18:1(9Z)/18:1(9Z)); PA(O-16:0/18:0); PA(P-16:0/18:2(9Z,12Z)); PA(O-20:4(5Z,8Z,11Z,14Z)/2:0); PA(10:0/13:0); PA(10:0/17:0); PA(10:0/18:1(12Z)-2OH(9,10)); PA(10:0/18:1(12Z)-O(9S,10R)); PA(10:0/18:1(9Z)-O(12,13)); PA(10:0/18:2(10E,12Z)+=O(9)); PA(10:0/18:2(9Z,11E)+=O(13)); PA(10:0/18:3(10,12,15)-OH(9)); PA(10:0/18:3(9,11,15)-OH(13)); PA(10:0/19:0); PA(10:0/20:3(5Z,11Z,14Z)-O(8,9)); PA(10:0/20:3(5Z,8Z,11Z)-O(14R,15S)); PA(10:0/20:3(5Z,8Z,14Z)-O(11S,12R)); PA(10:0/20:3(6,8,11)-OH(5)); PA(10:0/20:3(8Z,11Z,14Z)-2OH(5,6)); PA(10:0/20:3(8Z,11Z,14Z)-O(5,6)); PA(10:0/20:4(5E,8Z,12Z,14Z)-OH(11R)); PA(10:0/20:4(5Z,7E,11Z,14Z)-OH(9)); PA(10:0/20:4(5Z,8Z,10E,14Z)-OH(12S)); PA(10:0/20:4(5Z,8Z,11Z,13E)+=O(15)); PA(10:0/20:4(5Z,8Z,11Z,13E)-OH(15S)); PA(10:0/20:4(5Z,8Z,11Z,14Z)-OH(16R)); PA(10:0/20:4(5Z,8Z,11Z,14Z)-OH(17)); PA(10:0/20:4(5Z,8Z,11Z,14Z)-OH(18R)); PA(10:0/20:4(5Z,8Z,11Z,14Z)-OH(19S)); PA(10:0/20:4(5Z,8Z,11Z,14Z)-OH(20)); PA(10:0/20:4(6E,8Z,11Z,13E)-2OH(5S,15S)); PA(10:0/20:4(6E,8Z,11Z,14Z)+=O(5)); PA(10:0/20:4(6E,8Z,11Z,14Z)-OH(5S)); PA(10:0/20:4(6Z,8E,10E,14Z)-2OH(5S,12R)); PA(10:0/20:4(7E,9E,11Z,13E)-3OH(5S,6R,15S)); PA(10:0/20:4(8Z,11Z,14Z,17Z)-2OH(5S,6R)); PA(10:0/20:5(5Z,8Z,10E,14Z,17Z)-OH(12)); PA(10:0/20:5(5Z,8Z,11Z,14Z,16E)-OH(18)); PA(10:0/20:5(5Z,8Z,11Z,14Z,16E)-OH(18R)); PA(10:0/20:5(6E,8Z,11Z,14Z,17Z)-OH(5)); PA(10:0/20:5(7Z,9Z,11E,13E,17Z)-3OH(5,6,15)); PA(10:0/21:0); PA(10:0/22:0); PA(10:0/22:5(4Z,7Z,10Z,13Z,19Z)-O(16,17)); PA(10:0/22:6(4Z,7Z,10Z,12E,16Z,19Z)-OH(14)); PA(10:0/22:6(4Z,7Z,10Z,13E,15E,19Z)-OH(17)); PA(10:0/22:6(4Z,7Z,11E,13Z,15E,19Z)-2OH(10S,17)); PA(10:0/22:6(4Z,8Z,10Z,13Z,16Z,19Z)-OH(7)); PA(10:0/22:6(5Z,7Z,10Z,13Z,16Z,19Z)-OH(4)); PA(10:0/22:6(5Z,8E,10Z,13Z,15E,19Z)-2OH(7S, 17S)); PA(10:0/5-iso PGF2VI); PA(10:0/6 keto-PGF1alpha); PA(10:0/8:0); PA(10:0/a-13:0); PA(10:0/a-15:0); PA(10:0/a-17:0); PA(10:0/a-21:0); PA(10:0/a-25:0); PA(10:0/i-12:0); PA(10:0/i-13:0); PA(10:0/i-14:0); PA(10:0/i-15:0); PA(10:0/i-16:0); PA(10:0/i-17:0); PA(10:0/i-18:0); PA(10:0/i-19:0); PA(10:0/i-20:0); PA(10:0/i-21:0); PA(10:0/i-22:0); PA(10:0/i-24:0); PA(10:0/LTE4); PA(10:0/PGD1); PA(10:0/PGD2); PA(10:0/PGE1); PA(10:0/PGE2); PA(10:0/PGF1alpha); PA(10:0/PGF2alpha); PA(10:0/PGJ2); PA(10:0/TXB2); PA(12:0/18:1(12Z)-2OH(9,10)); PA(12:0/18:1(12Z)-O(9S,10R)); PA(12:0/18:1(9Z)-O(12,13)); PA(12:0/18:2(10E,12Z)+=O(9)); PA(12:0/18:2(9Z,11E)+=O(13)); PA(12:0/18:3(10,12,15)-OH(9)); PA(12:0/18:3(9,11,15)-OH(13)); PA(12:0/20:3(5Z,8Z,11Z)-O(14R,15S)); PA(12:0/20:3(5Z,8Z,14Z)-O(11S,12R)); PA(12:0/20:3(6,8,11)-OH(5)); PA(12:0/20:3(8Z,11Z,14Z)-2OH(5,6)); PA(12:0/20:3(8Z,11Z,14Z)-O(5,6)); PA(12:0/20:4(5E,8Z,12Z,14Z)-OH(11R)); PA(12:0/20:4(5Z,7E,11Z,14Z)-OH(9)); PA(12:0/20:4(5Z,8Z,10E,14Z)-OH(12S)); PA(12:0/20:4(5Z,8Z,11Z,13E)+=O(15)); PA(12:0/20:4(5Z,8Z,11Z,13E)-OH(15S)); PA(12:0/20:4(5Z,8Z,11Z,14Z)-OH(16R)); PA(12:0/20:4(5Z,8Z,11Z,14Z)-OH(17)); PA(12:0/20:4(5Z,8Z,11Z,14Z)-OH(18R)); PA(12:0/20:4(5Z,8Z,11Z,14Z)-OH(19S)); PA(12:0/20:4(5Z,8Z,11Z,14Z)-OH(20)); PA(12:0/20:4(6E,8Z,11Z,13E)-2OH(5S,15S)); PA(12:0/20:4(6E,8Z,11Z,14Z)+=O(5)); PA(12:0/20:4(6E,8Z,11Z,14Z)-OH(5S)); PA(12:0/20:4(6Z,8E,10E,14Z)-2OH(5S,12R)); PA(12:0/20:4(7E,9E,11Z,13E)-3OH(5S,6R,15S)); PA(12:0/20:4(8Z,11Z,14Z,17Z)-2OH(5S,6R)); PA(12:0/20:5(5Z,8Z,10E,14Z,17Z)-OH(12)); PA(12:0/20:5(5Z,8Z,11Z,14Z,16E)-OH(18)); PA(12:0/20:5(5Z,8Z,11Z,14Z,16E)-OH(18R)); PA(12:0/20:5(6E,8Z,11Z,14Z,17Z)-OH(5)); PA(12:0/20:5(7Z,9Z,11E,13E,17Z)-3OH(5,6,15)); PA(12:0/22:5(4Z,7Z,10Z,13Z,19Z)-O(16,17)); PA(12:0/22:6(4Z,7Z,10Z,12E,16Z,19Z)-OH(14)); PA(12:0/22:6(4Z,7Z,10Z,13E,15E,19Z)-OH(17)); PA(12:0/22:6(4Z,7Z,11E,13Z,15E,19Z)-2OH(10S,17)); PA(12:0/22:6(4Z,8Z,10Z,13Z,16Z,19Z)-OH(7)); PA(12:0/22:6(5Z,7Z,10Z,13Z,16Z,19Z)-OH(4)); PA(12:0/22:6(5Z,8E,10Z,13Z,15E,19Z)-2OH(7S, 17S)); PA(12:0/5-iso PGF2VI); PA(12:0/6 keto-PGF1alpha); PA(12:0/LTE4); PA(12:0/PGD1); PA(12:0/PGD2); PA(12:0/PGE1); PA(12:0/PGE2); PA(12:0/PGF1alpha); PA(12:0/PGF2alpha); PA(12:0/PGJ2); PA(12:0/TXB2); PA(13:0/18:1(12Z)-2OH(9,10)); PA(13:0/18:1(12Z)-O(9S,10R)); PA(13:0/18:1(9Z)-O(12,13)); PA(13:0/18:2(10E,12Z)+=O(9)); PA(13:0/18:2(9Z,11E)+=O(13)); PA(13:0/18:3(10,12,15)-OH(9)); PA(13:0/18:3(9,11,15)-OH(13)); PA(13:0/20:3(5Z,11Z,14Z)-O(8,9)); PA(13:0/20:3(5Z,8Z,11Z)-O(14R,15S)); PA(13:0/20:3(5Z,8Z,14Z)-O(11S,12R)); PA(13:0/20:3(6,8,11)-OH(5)); PA(13:0/20:3(8Z,11Z,14Z)-2OH(5,6)); PA(13:0/20:3(8Z,11Z,14Z)-O(5,6)); PA(13:0/20:4(5E,8Z,12Z,14Z)-OH(11R)); PA(13:0/20:4(5Z,7E,11Z,14Z)-OH(9)); PA(13:0/20:4(5Z,8Z,10E,14Z)-OH(12S)); PA(13:0/20:4(5Z,8Z,11Z,13E)+=O(15)); PA(13:0/20:4(5Z,8Z,11Z,13E)-OH(15S)); PA(13:0/20:4(5Z,8Z,11Z,14Z)-OH(16R)); PA(13:0/20:4(5Z,8Z,11Z,14Z)-OH(17)); PA(13:0/20:4(5Z,8Z,11Z,14Z)-OH(18R)); PA(13:0/20:4(5Z,8Z,11Z,14Z)-OH(19S)); PA(13:0/20:4(5Z,8Z,11Z,14Z)-OH(20)); PA(13:0/20:4(6E,8Z,11Z,13E)-2OH(5S,15S)); PA(13:0/20:4(6E,8Z,11Z,14Z)+=O(5)); PA(13:0/20:4(6E,8Z,11Z,14Z)-OH(5S)); PA(13:0/20:4(6Z,8E,10E,14Z)-2OH(5S,12R)); PA(13:0/20:4(7E,9E,11Z,13E)-3OH(5S,6R,15S)); PA(13:0/20:4(8Z,11Z,14Z,17Z)-2OH(5S,6R)); PA(13:0/20:5(5Z,8Z,10E,14Z,17Z)-OH(12)); PA(13:0/20:5(5Z,8Z,11Z,14Z,16E)-OH(18)); PA(13:0/20:5(5Z,8Z,11Z,14Z,16E)-OH(18R)); PA(13:0/20:5(6E,8Z,11Z,14Z,17Z)-OH(5)); PA(13:0/20:5(7Z,9Z,11E,13E,17Z)-3OH(5,6,15)); PA(13:0/22:5(4Z,7Z,10Z,13Z,19Z)-O(16,17)); PA(13:0/22:6(4Z,7Z,10Z,12E,16Z,19Z)-OH(14)); PA(13:0/22:6(4Z,7Z,10Z,13E,15E,19Z)-OH(17)); PA(13:0/22:6(4Z,7Z,11E,13Z,15E,19Z)-2OH(10S,17)); PA(13:0/22:6(4Z,8Z,10Z,13Z,16Z,19Z)-OH(7)); PA(13:0/22:6(5Z,7Z,10Z,13Z,16Z,19Z)-OH(4)); PA(13:0/22:6(5Z,8E,10Z,13Z,15E,19Z)-2OH(7S, 17S)); PA(13:0/5-iso PGF2VI); PA(13:0/6 keto-PGF1alpha); PA(13:0/LTE4); PA(13:0/PGD1); PA(13:0/PGD2); PA(13:0/PGE1); PA(13:0/PGE2); PA(13:0/PGF1alpha); PA(13:0/PGF2alpha); PA(13:0/PGJ2); PA(13:0/TXB2); PA(14:0/18:1(12Z)-2OH(9,10)); PA(14:0/18:1(12Z)-O(9S,10R)); PA(14:0/18:1(9Z)-O(12,13)); PA(14:0/18:2(10E,12Z)+=O(9)); PA(14:0/18:2(9Z,11E)+=O(13)); PA(14:0/18:2(9Z,12Z)); PA(14:0/18:3(10,12,15)-OH(9)); PA(14:0/18:3(6Z,9Z,12Z)); PA(14:0/18:3(9,11,15)-OH(13)); PA(14:0/18:3(9Z,12Z,15Z)); PA(14:0/18:4(6Z,9Z,12Z,15Z)); PA(14:0/20:0); PA(14:0/20:2(11Z,14Z)); PA(14:0/20:3(5Z,11Z,14Z)-O(8,9)); PA(14:0/20:3(5Z,8Z,11Z)); PA(14:0/20:3(5Z,8Z,11Z)-O(14R,15S)); PA(14:0/20:3(5Z,8Z,14Z)-O(11S,12R)); PA(14:0/20:3(6,8,11)-OH(5)); PA(14:0/20:3(8Z,11Z,14Z)); PA(14:0/20:3(8Z,11Z,14Z)-2OH(5,6)); PA(14:0/20:3(8Z,11Z,14Z)-O(5,6)); PA(14:0/20:4(5E,8Z,12Z,14Z)-OH(11R)); PA(14:0/20:4(5Z,7E,11Z,14Z)-OH(9)); PA(14:0/20:4(5Z,8Z,10E,14Z)-OH(12S)); PA(14:0/20:4(5Z,8Z,11Z,13E)+=O(15)); PA(14:0/20:4(5Z,8Z,11Z,13E)-OH(15S)); PA(14:0/20:4(5Z,8Z,11Z,14Z)); PA(14:0/20:4(5Z,8Z,11Z,14Z)-OH(16R)); PA(14:0/20:4(5Z,8Z,11Z,14Z)-OH(17)); PA(14:0/20:4(5Z,8Z,11Z,14Z)-OH(18R)); PA(14:0/20:4(5Z,8Z,11Z,14Z)-OH(19S)); PA(14:0/20:4(5Z,8Z,11Z,14Z)-OH(20)); PA(14:0/20:4(6E,8Z,11Z,13E)-2OH(5S,15S)); PA(14:0/20:4(6E,8Z,11Z,14Z)+=O(5)); PA(14:0/20:4(6E,8Z,11Z,14Z)-OH(5S)); PA(14:0/20:4(6Z,8E,10E,14Z)-2OH(5S,12R)); PA(14:0/20:4(7E,9E,11Z,13E)-3OH(5S,6R,15S)); PA(14:0/20:4(8Z,11Z,14Z,17Z)); PA(14:0/20:4(8Z,11Z,14Z,17Z)-2OH(5S,6R)); PA(14:0/20:5(5Z,8Z,10E,14Z,17Z)-OH(12)); PA(14:0/20:5(5Z,8Z,11Z,14Z,16E)-OH(18)); PA(14:0/20:5(5Z,8Z,11Z,14Z,16E)-OH(18R)); PA(14:0/20:5(5Z,8Z,11Z,14Z,17Z)); PA(14:0/20:5(6E,8Z,11Z,14Z,17Z)-OH(5)); PA(14:0/20:5(7Z,9Z,11E,13E,17Z)-3OH(5,6,15)); PA(14:0/22:0); PA(14:0/22:1(13Z)); PA(14:0/22:2(13Z,16Z)); PA(14:0/22:4(7Z,10Z,13Z,16Z)); PA(14:0/22:5(4Z,7Z,10Z,13Z,16Z)); PA(14:0/22:5(4Z,7Z,10Z,13Z,19Z)-O(16,17)); PA(14:0/22:5(7Z,10Z,13Z,16Z,19Z)); PA(14:0/22:6(4Z,7Z,10Z,12E,16Z,19Z)-OH(14)); PA(14:0/22:6(4Z,7Z,10Z,13E,15E,19Z)-OH(17)); PA(14:0/22:6(4Z,7Z,10Z,13Z,16Z,19Z)); PA(14:0/22:6(4Z,7Z,11E,13Z,15E,19Z)-2OH(10S,17)); PA(14:0/22:6(4Z,8Z,10Z,13Z,16Z,19Z)-OH(7)); PA(14:0/22:6(5Z,7Z,10Z,13Z,16Z,19Z)-OH(4)); PA(14:0/22:6(5Z,8E,10Z,13Z,15E,19Z)-2OH(7S, 17S)); PA(14:0/24:0); PA(14:0/24:1(15Z)); PA(14:0/5-iso PGF2VI); PA(14:0/6 keto-PGF1alpha); PA(14:0/LTE4); PA(14:0/PGD1); PA(14:0/PGD2); PA(14:0/PGE1); PA(14:0/PGE2); PA(14:0/PGF1alpha); PA(14:0/PGF2alpha); PA(14:0/PGJ2); PA(14:0/TXB2); PA(14:1(9Z)/14:0); PA(14:1(9Z)/18:1(12Z)-2OH(9,10)); PA(14:1(9Z)/18:1(12Z)-O(9S,10R)); PA(14:1(9Z)/18:1(9Z)-O(12,13)); PA(14:1(9Z)/18:2(10E,12Z)+=O(9)); PA(14:1(9Z)/18:2(9Z,11E)+=O(13)); PA(14:1(9Z)/18:2(9Z,12Z)); PA(14:1(9Z)/18:3(10,12,15)-OH(9)); PA(14:1(9Z)/18:3(6Z,9Z,12Z)); PA(14:1(9Z)/18:3(9,11,15)-OH(13)); PA(14:1(9Z)/18:3(9Z,12Z,15Z)); PA(14:1(9Z)/18:4(6Z,9Z,12Z,15Z)); PA(14:1(9Z)/20:2(11Z,14Z)); PA(14:1(9Z)/20:3(5Z,11Z,14Z)-O(8,9)); PA(14:1(9Z)/20:3(5Z,8Z,11Z)); PA(14:1(9Z)/20:3(5Z,8Z,11Z)-O(14R,15S)); PA(14:1(9Z)/20:3(5Z,8Z,14Z)-O(11S,12R)); PA(14:1(9Z)/20:3(6,8,11)-OH(5)); PA(14:1(9Z)/20:3(8Z,11Z,14Z)); PA(14:1(9Z)/20:3(8Z,11Z,14Z)-2OH(5,6)); PA(14:1(9Z)/20:3(8Z,11Z,14Z)-O(5,6)); PA(14:1(9Z)/20:4(5E,8Z,12Z,14Z)-OH(11R)); PA(14:1(9Z)/20:4(5Z,7E,11Z,14Z)-OH(9)); PA(14:1(9Z)/20:4(5Z,8Z,10E,14Z)-OH(12S)); PA(14:1(9Z)/20:4(5Z,8Z,11Z,13E)+=O(15)); PA(14:1(9Z)/20:4(5Z,8Z,11Z,13E)-OH(15S)); PA(14:1(9Z)/20:4(5Z,8Z,11Z,14Z)); PA(14:1(9Z)/20:4(5Z,8Z,11Z,14Z)-OH(16R)); PA(14:1(9Z)/20:4(5Z,8Z,11Z,14Z)-OH(17)); PA(14:1(9Z)/20:4(5Z,8Z,11Z,14Z)-OH(18R)); PA(14:1(9Z)/20:4(5Z,8Z,11Z,14Z)-OH(19S)); PA(14:1(9Z)/20:4(5Z,8Z,11Z,14Z)-OH(20)); PA(14:1(9Z)/20:4(6E,8Z,11Z,13E)-2OH(5S,15S)); PA(14:1(9Z)/20:4(6E,8Z,11Z,14Z)+=O(5)); PA(14:1(9Z)/20:4(6E,8Z,11Z,14Z)-OH(5S)); PA(14:1(9Z)/20:4(6Z,8E,10E,14Z)-2OH(5S,12R)); PA(14:1(9Z)/20:4(7E,9E,11Z,13E)-3OH(5S,6R,15S)); PA(14:1(9Z)/20:4(8Z,11Z,14Z,17Z)); PA(14:1(9Z)/20:4(8Z,11Z,14Z,17Z)-2OH(5S,6R)); PA(14:1(9Z)/20:5(5Z,8Z,10E,14Z,17Z)-OH(12)); PA(14:1(9Z)/20:5(5Z,8Z,11Z,14Z,16E)-OH(18)); PA(14:1(9Z)/20:5(5Z,8Z,11Z,14Z,16E)-OH(18R)); PA(14:1(9Z)/20:5(5Z,8Z,11Z,14Z,17Z)); PA(14:1(9Z)/20:5(6E,8Z,11Z,14Z,17Z)-OH(5)); PA(14:1(9Z)/20:5(7Z,9Z,11E,13E,17Z)-3OH(5,6,15)); PA(14:1(9Z)/22:1(13Z)); PA(14:1(9Z)/22:2(13Z,16Z)); PA(14:1(9Z)/22:4(7Z,10Z,13Z,16Z)); PA(14:1(9Z)/22:5(4Z,7Z,10Z,13Z,16Z)); PA(14:1(9Z)/22:5(4Z,7Z,10Z,13Z,19Z)-O(16,17)); PA(14:1(9Z)/22:5(7Z,10Z,13Z,16Z,19Z)); PA(14:1(9Z)/22:6(4Z,7Z,10Z,12E,16Z,19Z)-OH(14)); PA(14:1(9Z)/22:6(4Z,7Z,10Z,13E,15E,19Z)-OH(17)); PA(14:1(9Z)/22:6(4Z,7Z,10Z,13Z,16Z,19Z)); PA(14:1(9Z)/22:6(4Z,7Z,11E,13Z,15E,19Z)-2OH(10S,17)); PA(14:1(9Z)/22:6(4Z,8Z,10Z,13Z,16Z,19Z)-OH(7)); PA(14:1(9Z)/22:6(5Z,7Z,10Z,13Z,16Z,19Z)-OH(4)); PA(14:1(9Z)/22:6(5Z,8E,10Z,13Z,15E,19Z)-2OH(7S, 17S)); PA(14:1(9Z)/24:0); PA(14:1(9Z)/24:1(15Z)); PA(14:1(9Z)/5-iso PGF2VI); PA(14:1(9Z)/6 keto-PGF1alpha); PA(14:1(9Z)/LTE4); PA(14:1(9Z)/PGD1); PA(14:1(9Z)/PGD2); PA(14:1(9Z)/PGE1); PA(14:1(9Z)/PGE2); PA(14:1(9Z)/PGF1alpha); PA(14:1(9Z)/PGF2alpha); PA(14:1(9Z)/PGJ2); PA(14:1(9Z)/TXB2); PA(15:0/14:0); PA(15:0/14:1(9Z)); PA(15:0/18:0); PA(15:0/18:1(12Z)-2OH(9,10)); PA(15:0/18:1(12Z)-O(9S,10R)); PA(15:0/18:1(9Z)-O(12,13)); PA(15:0/18:2(10E,12Z)+=O(9)); PA(15:0/18:2(9Z,11E)+=O(13)); PA(15:0/18:2(9Z,12Z)); PA(15:0/18:3(10,12,15)-OH(9)); PA(15:0/18:3(6Z,9Z,12Z)); PA(15:0/18:3(9,11,15)-OH(13)); PA(15:0/18:3(9Z,12Z,15Z)); PA(15:0/18:4(6Z,9Z,12Z,15Z)); PA(15:0/20:0); PA(15:0/20:2(11Z,14Z)); PA(15:0/20:3(5Z,11Z,14Z)-O(8,9)); PA(15:0/20:3(5Z,8Z,11Z)); PA(15:0/20:3(5Z,8Z,11Z)-O(14R,15S)); PA(15:0/20:3(5Z,8Z,14Z)-O(11S,12R)); PA(15:0/20:3(6,8,11)-OH(5)); PA(15:0/20:3(8Z,11Z,14Z)); PA(15:0/20:3(8Z,11Z,14Z)-2OH(5,6)); PA(15:0/20:3(8Z,11Z,14Z)-O(5,6)); PA(15:0/20:4(5E,8Z,12Z,14Z)-OH(11R)); PA(15:0/20:4(5Z,7E,11Z,14Z)-OH(9)); PA(15:0/20:4(5Z,8Z,10E,14Z)-OH(12S)); PA(15:0/20:4(5Z,8Z,11Z,13E)+=O(15)); PA(15:0/20:4(5Z,8Z,11Z,13E)-OH(15S)); PA(15:0/20:4(5Z,8Z,11Z,14Z)); PA(15:0/20:4(5Z,8Z,11Z,14Z)-OH(16R)); PA(15:0/20:4(5Z,8Z,11Z,14Z)-OH(17)); PA(15:0/20:4(5Z,8Z,11Z,14Z)-OH(18R)); PA(15:0/20:4(5Z,8Z,11Z,14Z)-OH(19S)); PA(15:0/20:4(5Z,8Z,11Z,14Z)-OH(20)); PA(15:0/20:4(6E,8Z,11Z,13E)-2OH(5S,15S)); PA(15:0/20:4(6E,8Z,11Z,14Z)+=O(5)); PA(15:0/20:4(6E,8Z,11Z,14Z)-OH(5S)); PA(15:0/20:4(6Z,8E,10E,14Z)-2OH(5S,12R)); PA(15:0/20:4(7E,9E,11Z,13E)-3OH(5S,6R,15S)); PA(15:0/20:4(8Z,11Z,14Z,17Z)); PA(15:0/20:4(8Z,11Z,14Z,17Z)-2OH(5S,6R)); PA(15:0/20:5(5Z,8Z,10E,14Z,17Z)-OH(12)); PA(15:0/20:5(5Z,8Z,11Z,14Z,16E)-OH(18)); PA(15:0/20:5(5Z,8Z,11Z,14Z,16E)-OH(18R)); PA(15:0/20:5(5Z,8Z,11Z,14Z,17Z)); PA(15:0/20:5(6E,8Z,11Z,14Z,17Z)-OH(5)); PA(15:0/20:5(7Z,9Z,11E,13E,17Z)-3OH(5,6,15)); PA(15:0/22:0); PA(15:0/22:1(13Z)); PA(15:0/22:2(13Z,16Z)); PA(15:0/22:4(7Z,10Z,13Z,16Z)); PA(15:0/22:5(4Z,7Z,10Z,13Z,16Z)); PA(15:0/22:5(4Z,7Z,10Z,13Z,19Z)-O(16,17)); PA(15:0/22:5(7Z,10Z,13Z,16Z,19Z)); PA(15:0/22:6(4Z,7Z,10Z,12E,16Z,19Z)-OH(14)); PA(15:0/22:6(4Z,7Z,10Z,13E,15E,19Z)-OH(17)); PA(15:0/22:6(4Z,7Z,10Z,13Z,16Z,19Z)); PA(15:0/22:6(4Z,7Z,11E,13Z,15E,19Z)-2OH(10S,17)); PA(15:0/22:6(4Z,8Z,10Z,13Z,16Z,19Z)-OH(7)); PA(15:0/22:6(5Z,7Z,10Z,13Z,16Z,19Z)-OH(4)); PA(15:0/22:6(5Z,8E,10Z,13Z,15E,19Z)-2OH(7S, 17S)); PA(15:0/24:0); PA(15:0/24:1(15Z)); PA(15:0/5-iso PGF2VI); PA(15:0/6 keto-PGF1alpha); PA(15:0/LTE4); PA(15:0/PGD1); PA(15:0/PGD2); PA(15:0/PGE1); PA(15:0/PGE2); PA(15:0/PGF1alpha); PA(15:0/PGF2alpha); PA(15:0/PGJ2); PA(15:0/TXB2); PA(16:0/14:0); PA(16:0/14:1(9Z)); PA(16:0/15:0); PA(16:0/18:1(12Z)-2OH(9,10)); PA(16:0/18:1(12Z)-O(9S,10R)); PA(16:0/18:1(9Z)-O(12,13)); PA(16:0/18:2(10E,12Z)+=O(9)); PA(16:0/18:2(9Z,11E)+=O(13)); PA(16:0/18:3(10,12,15)-OH(9)); PA(16:0/18:3(6Z,9Z,12Z)); PA(16:0/18:3(9,11,15)-OH(13)); PA(16:0/18:3(9Z,12Z,15Z)); PA(16:0/18:4(6Z,9Z,12Z,15Z)); PA(16:0/20:0); PA(16:0/20:2(11Z,14Z)); PA(16:0/20:3(5Z,11Z,14Z)-O(8,9)); PA(16:0/20:3(5Z,8Z,11Z)); PA(16:0/20:3(5Z,8Z,11Z)-O(14R,15S)); PA(16:0/20:3(5Z,8Z,14Z)-O(11S,12R)); PA(16:0/20:3(6,8,11)-OH(5)); PA(16:0/20:3(8Z,11Z,14Z)); PA(16:0/20:3(8Z,11Z,14Z)-2OH(5,6)); PA(16:0/20:3(8Z,11Z,14Z)-O(5,6)); PA(16:0/20:4(5E,8Z,12Z,14Z)-OH(11R)); PA(16:0/20:4(5Z,7E,11Z,14Z)-OH(9)); PA(16:0/20:4(5Z,8Z,10E,14Z)-OH(12S)); PA(16:0/20:4(5Z,8Z,11Z,13E)+=O(15)); PA(16:0/20:4(5Z,8Z,11Z,13E)-OH(15S)); PA(16:0/20:4(5Z,8Z,11Z,14Z)); PA(16:0/20:4(5Z,8Z,11Z,14Z)-OH(16R)); PA(16:0/20:4(5Z,8Z,11Z,14Z)-OH(17)); PA(16:0/20:4(5Z,8Z,11Z,14Z)-OH(18R)); PA(16:0/20:4(5Z,8Z,11Z,14Z)-OH(19S)); PA(16:0/20:4(5Z,8Z,11Z,14Z)-OH(20)); PA(16:0/20:4(6E,8Z,11Z,13E)-2OH(5S,15S)); PA(16:0/20:4(6E,8Z,11Z,14Z)+=O(5)); PA(16:0/20:4(6E,8Z,11Z,14Z)-OH(5S)); PA(16:0/20:4(6Z,8E,10E,14Z)-2OH(5S,12R)); PA(16:0/20:4(7E,9E,11Z,13E)-3OH(5S,6R,15S)); PA(16:0/20:4(8Z,11Z,14Z,17Z)); PA(16:0/20:4(8Z,11Z,14Z,17Z)-2OH(5S,6R)); PA(16:0/20:5(5Z,8Z,10E,14Z,17Z)-OH(12)); PA(16:0/20:5(5Z,8Z,11Z,14Z,16E)-OH(18)); PA(16:0/20:5(5Z,8Z,11Z,14Z,16E)-OH(18R)); PA(16:0/20:5(5Z,8Z,11Z,14Z,17Z)); PA(16:0/20:5(6E,8Z,11Z,14Z,17Z)-OH(5)); PA(16:0/20:5(7Z,9Z,11E,13E,17Z)-3OH(5,6,15)); PA(16:0/22:0); PA(16:0/22:1(13Z)); PA(16:0/22:2(13Z,16Z)); PA(16:0/22:4(7Z,10Z,13Z,16Z)); PA(16:0/22:5(4Z,7Z,10Z,13Z,16Z)); PA(16:0/22:5(4Z,7Z,10Z,13Z,19Z)-O(16,17)); PA(16:0/22:5(7Z,10Z,13Z,16Z,19Z)); PA(16:0/22:6(4Z,7Z,10Z,12E,16Z,19Z)-OH(14)); PA(16:0/22:6(4Z,7Z,10Z,13E,15E,19Z)-OH(17)); PA(16:0/22:6(4Z,7Z,10Z,13Z,16Z,19Z)); PA(16:0/22:6(4Z,7Z,11E,13Z,15E,19Z)-2OH(10S,17)); PA(16:0/22:6(4Z,8Z,10Z,13Z,16Z,19Z)-OH(7)); PA(16:0/22:6(5Z,7Z,10Z,13Z,16Z,19Z)-OH(4)); PA(16:0/22:6(5Z,8E,10Z,13Z,15E,19Z)-2OH(7S, 17S)); PA(16:0/24:0); PA(16:0/24:1(15Z)); PA(16:0/5-iso PGF2VI); PA(16:0/6 keto-PGF1alpha); PA(16:0/LTE4); PA(16:0/PGD1); PA(16:0/PGD2); PA(16:0/PGE1); PA(16:0/PGE2); PA(16:0/PGF1alpha); PA(16:0/PGF2alpha); PA(16:0/PGJ2); PA(16:0/TXB2); PA(16:1(9Z)/14:0); PA(16:1(9Z)/14:1(9Z)); PA(16:1(9Z)/15:0); PA(16:1(9Z)/16:0); PA(16:1(9Z)/18:1(12Z)-2OH(9,10)); PA(16:1(9Z)/18:1(12Z)-O(9S,10R)); PA(16:1(9Z)/18:1(9Z)-O(12,13)); PA(16:1(9Z)/18:2(10E,12Z)+=O(9)); PA(16:1(9Z)/18:2(9Z,11E)+=O(13)); PA(16:1(9Z)/18:2(9Z,12Z)); PA(16:1(9Z)/18:3(10,12,15)-OH(9)); PA(16:1(9Z)/18:3(6Z,9Z,12Z)); PA(16:1(9Z)/18:3(9,11,15)-OH(13)); PA(16:1(9Z)/18:3(9Z,12Z,15Z)); PA(16:1(9Z)/18:4(6Z,9Z,12Z,15Z)); PA(16:1(9Z)/20:2(11Z,14Z)); PA(16:1(9Z)/20:3(5Z,11Z,14Z)-O(8,9)); PA(16:1(9Z)/20:3(5Z,8Z,11Z)); PA(16:1(9Z)/20:3(5Z,8Z,11Z)-O(14R,15S)); PA(16:1(9Z)/20:3(5Z,8Z,14Z)-O(11S,12R)); PA(16:1(9Z)/20:3(6,8,11)-OH(5)); PA(16:1(9Z)/20:3(8Z,11Z,14Z)); PA(16:1(9Z)/20:3(8Z,11Z,14Z)-2OH(5,6)); PA(16:1(9Z)/20:3(8Z,11Z,14Z)-O(5,6)); PA(16:1(9Z)/20:4(5E,8Z,12Z,14Z)-OH(11R)); PA(16:1(9Z)/20:4(5Z,7E,11Z,14Z)-OH(9)); PA(16:1(9Z)/20:4(5Z,8Z,10E,14Z)-OH(12S)); PA(16:1(9Z)/20:4(5Z,8Z,11Z,13E)+=O(15)); PA(16:1(9Z)/20:4(5Z,8Z,11Z,13E)-OH(15S)); PA(16:1(9Z)/20:4(5Z,8Z,11Z,14Z)); PA(16:1(9Z)/20:4(5Z,8Z,11Z,14Z)-OH(16R)); PA(16:1(9Z)/20:4(5Z,8Z,11Z,14Z)-OH(17)); PA(16:1(9Z)/20:4(5Z,8Z,11Z,14Z)-OH(18R)); PA(16:1(9Z)/20:4(5Z,8Z,11Z,14Z)-OH(19S)); PA(16:1(9Z)/20:4(5Z,8Z,11Z,14Z)-OH(20)); PA(16:1(9Z)/20:4(6E,8Z,11Z,13E)-2OH(5S,15S)); PA(16:1(9Z)/20:4(6E,8Z,11Z,14Z)+=O(5)); PA(16:1(9Z)/20:4(6E,8Z,11Z,14Z)-OH(5S)); PA(16:1(9Z)/20:4(6Z,8E,10E,14Z)-2OH(5S,12R)); PA(16:1(9Z)/20:4(7E,9E,11Z,13E)-3OH(5S,6R,15S)); PA(16:1(9Z)/20:4(8Z,11Z,14Z,17Z)); PA(16:1(9Z)/20:4(8Z,11Z,14Z,17Z)-2OH(5S,6R)); PA(16:1(9Z)/20:5(5Z,8Z,10E,14Z,17Z)-OH(12)); PA(16:1(9Z)/20:5(5Z,8Z,11Z,14Z,16E)-OH(18)); PA(16:1(9Z)/20:5(5Z,8Z,11Z,14Z,16E)-OH(18R)); PA(16:1(9Z)/20:5(5Z,8Z,11Z,14Z,17Z)); PA(16:1(9Z)/20:5(6E,8Z,11Z,14Z,17Z)-OH(5)); PA(16:1(9Z)/20:5(7Z,9Z,11E,13E,17Z)-3OH(5,6,15)); PA(16:1(9Z)/22:0); PA(16:1(9Z)/22:1(13Z)); PA(16:1(9Z)/22:2(13Z,16Z)); PA(16:1(9Z)/22:4(7Z,10Z,13Z,16Z)); PA(16:1(9Z)/22:5(4Z,7Z,10Z,13Z,16Z)); PA(16:1(9Z)/22:5(4Z,7Z,10Z,13Z,19Z)-O(16,17)); PA(16:1(9Z)/22:5(7Z,10Z,13Z,16Z,19Z)); PA(16:1(9Z)/22:6(4Z,7Z,10Z,12E,16Z,19Z)-OH(14)); PA(16:1(9Z)/22:6(4Z,7Z,10Z,13E,15E,19Z)-OH(17)); PA(16:1(9Z)/22:6(4Z,7Z,10Z,13Z,16Z,19Z)); PA(16:1(9Z)/22:6(4Z,7Z,11E,13Z,15E,19Z)-2OH(10S,17)); PA(16:1(9Z)/22:6(4Z,8Z,10Z,13Z,16Z,19Z)-OH(7)); PA(16:1(9Z)/22:6(5Z,7Z,10Z,13Z,16Z,19Z)-OH(4)); PA(16:1(9Z)/22:6(5Z,8E,10Z,13Z,15E,19Z)-2OH(7S, 17S)); PA(16:1(9Z)/24:0); PA(16:1(9Z)/24:1(15Z)); PA(16:1(9Z)/5-iso PGF2VI); PA(16:1(9Z)/6 keto-PGF1alpha); PA(16:1(9Z)/LTE4); PA(16:1(9Z)/PGD1); PA(16:1(9Z)/PGD2); PA(16:1(9Z)/PGE1); PA(16:1(9Z)/PGE2); PA(16:1(9Z)/PGF1alpha); PA(16:1(9Z)/PGF2alpha); PA(16:1(9Z)/PGJ2); PA(16:1(9Z)/TXB2); PA(17:0/18:1(12Z)-2OH(9,10)); PA(17:0/18:1(12Z)-O(9S,10R)); PA(17:0/18:1(9Z)-O(12,13)); PA(17:0/18:2(10E,12Z)+=O(9)); PA(17:0/18:2(9Z,11E)+=O(13)); PA(17:0/18:3(10,12,15)-OH(9)); PA(17:0/18:3(9,11,15)-OH(13)); PA(17:0/20:3(5Z,11Z,14Z)-O(8,9)); PA(17:0/20:3(5Z,8Z,11Z)-O(14R,15S)); PA(17:0/20:3(5Z,8Z,14Z)-O(11S,12R)); PA(17:0/20:3(6,8,11)-OH(5)); PA(17:0/20:3(8Z,11Z,14Z)-2OH(5,6)); PA(17:0/20:3(8Z,11Z,14Z)-O(5,6)); PA(17:0/20:4(5E,8Z,12Z,14Z)-OH(11R)); PA(17:0/20:4(5Z,7E,11Z,14Z)-OH(9)); PA(17:0/20:4(5Z,8Z,10E,14Z)-OH(12S)); PA(17:0/20:4(5Z,8Z,11Z,13E)+=O(15)); PA(17:0/20:4(5Z,8Z,11Z,13E)-OH(15S)); PA(17:0/20:4(5Z,8Z,11Z,14Z)-OH(16R)); PA(17:0/20:4(5Z,8Z,11Z,14Z)-OH(17)); PA(17:0/20:4(5Z,8Z,11Z,14Z)-OH(18R)); PA(17:0/20:4(5Z,8Z,11Z,14Z)-OH(19S)); PA(17:0/20:4(5Z,8Z,11Z,14Z)-OH(20)); PA(17:0/20:4(6E,8Z,11Z,13E)-2OH(5S,15S)); PA(17:0/20:4(6E,8Z,11Z,14Z)+=O(5)); PA(17:0/20:4(6E,8Z,11Z,14Z)-OH(5S)); PA(17:0/20:4(6Z,8E,10E,14Z)-2OH(5S,12R)); PA(17:0/20:4(7E,9E,11Z,13E)-3OH(5S,6R,15S)); PA(17:0/20:4(8Z,11Z,14Z,17Z)-2OH(5S,6R)); PA(17:0/20:5(5Z,8Z,10E,14Z,17Z)-OH(12)); PA(17:0/20:5(5Z,8Z,11Z,14Z,16E)-OH(18)); PA(17:0/20:5(5Z,8Z,11Z,14Z,16E)-OH(18R)); PA(17:0/20:5(6E,8Z,11Z,14Z,17Z)-OH(5)); PA(17:0/20:5(7Z,9Z,11E,13E,17Z)-3OH(5,6,15)); PA(17:0/22:5(4Z,7Z,10Z,13Z,19Z)-O(16,17)); PA(17:0/22:6(4Z,7Z,10Z,12E,16Z,19Z)-OH(14)); PA(17:0/22:6(4Z,7Z,10Z,13E,15E,19Z)-OH(17)); PA(17:0/22:6(4Z,7Z,11E,13Z,15E,19Z)-2OH(10S,17)); PA(17:0/22:6(4Z,8Z,10Z,13Z,16Z,19Z)-OH(7)); PA(17:0/22:6(5Z,7Z,10Z,13Z,16Z,19Z)-OH(4)); PA(17:0/22:6(5Z,8E,10Z,13Z,15E,19Z)-2OH(7S, 17S)); PA(17:0/5-iso PGF2VI); PA(17:0/6 keto-PGF1alpha); PA(17:0/LTE4); PA(17:0/PGD1); PA(17:0/PGD2); PA(17:0/PGE1); PA(17:0/PGE2); PA(17:0/PGF1alpha); PA(17:0/PGF2alpha); PA(17:0/PGJ2); PA(17:0/TXB2); PA(18:0/14:0); PA(18:0/14:1(9Z)); PA(18:0/15:0); PA(18:0/16:0); PA(18:0/16:1(9Z)); PA(18:0/18:1(12Z)-2OH(9,10)); PA(18:0/18:1(12Z)-O(9S,10R)); PA(18:0/18:1(9Z)-O(12,13)); PA(18:0/18:2(10E,12Z)+=O(9)); PA(18:0/18:2(9Z,11E)+=O(13)); PA(18:0/18:3(10,12,15)-OH(9)); PA(18:0/18:3(6Z,9Z,12Z)); PA(18:0/18:3(9,11,15)-OH(13)); PA(18:0/18:3(9Z,12Z,15Z)); PA(18:0/18:4(6Z,9Z,12Z,15Z)); PA(18:0/20:0); PA(18:0/20:1(11Z)); PA(18:0/20:2(11Z,14Z)); PA(18:0/20:3(5Z,11Z,14Z)-O(8,9)); PA(18:0/20:3(5Z,8Z,11Z)); PA(18:0/20:3(5Z,8Z,11Z)-O(14R,15S)); PA(18:0/20:3(5Z,8Z,14Z)-O(11S,12R)); PA(18:0/20:3(6,8,11)-OH(5)); PA(18:0/20:3(8Z,11Z,14Z)); PA(18:0/20:3(8Z,11Z,14Z)-2OH(5,6)); PA(18:0/20:3(8Z,11Z,14Z)-O(5,6)); PA(18:0/20:4(5E,8Z,12Z,14Z)-OH(11R)); PA(18:0/20:4(5Z,7E,11Z,14Z)-OH(9)); PA(18:0/20:4(5Z,8Z,10E,14Z)-OH(12S)); PA(18:0/20:4(5Z,8Z,11Z,13E)+=O(15)); PA(18:0/20:4(5Z,8Z,11Z,13E)-OH(15S)); PA(18:0/20:4(5Z,8Z,11Z,14Z)); PA(18:0/20:4(5Z,8Z,11Z,14Z)-OH(16R)); PA(18:0/20:4(5Z,8Z,11Z,14Z)-OH(17)); PA(18:0/20:4(5Z,8Z,11Z,14Z)-OH(18R)); PA(18:0/20:4(5Z,8Z,11Z,14Z)-OH(19S)); PA(18:0/20:4(5Z,8Z,11Z,14Z)-OH(20)); PA(18:0/20:4(6E,8Z,11Z,13E)-2OH(5S,15S)); PA(18:0/20:4(6E,8Z,11Z,14Z)+=O(5)); PA(18:0/20:4(6E,8Z,11Z,14Z)-OH(5S)); PA(18:0/20:4(6Z,8E,10E,14Z)-2OH(5S,12R)); PA(18:0/20:4(7E,9E,11Z,13E)-3OH(5S,6R,15S)); PA(18:0/20:4(8Z,11Z,14Z,17Z)); PA(18:0/20:4(8Z,11Z,14Z,17Z)-2OH(5S,6R)); PA(18:0/20:5(5Z,8Z,10E,14Z,17Z)-OH(12)); PA(18:0/20:5(5Z,8Z,11Z,14Z,16E)-OH(18)); PA(18:0/20:5(5Z,8Z,11Z,14Z,16E)-OH(18R)); PA(18:0/20:5(5Z,8Z,11Z,14Z,17Z)); PA(18:0/20:5(6E,8Z,11Z,14Z,17Z)-OH(5)); PA(18:0/20:5(7Z,9Z,11E,13E,17Z)-3OH(5,6,15)); PA(18:0/22:0); PA(18:0/22:1(13Z)); PA(18:0/22:2(13Z,16Z)); PA(18:0/22:4(7Z,10Z,13Z,16Z)); PA(18:0/22:5(4Z,7Z,10Z,13Z,16Z)); PA(18:0/22:5(4Z,7Z,10Z,13Z,19Z)-O(16,17)); PA(18:0/22:5(7Z,10Z,13Z,16Z,19Z)); PA(18:0/22:6(4Z,7Z,10Z,12E,16Z,19Z)-OH(14)); PA(18:0/22:6(4Z,7Z,10Z,13E,15E,19Z)-OH(17)); PA(18:0/22:6(4Z,7Z,10Z,13Z,16Z,19Z)); PA(18:0/22:6(4Z,7Z,11E,13Z,15E,19Z)-2OH(10S,17)); PA(18:0/22:6(4Z,8Z,10Z,13Z,16Z,19Z)-OH(7)); PA(18:0/22:6(5Z,7Z,10Z,13Z,16Z,19Z)-OH(4)); PA(18:0/22:6(5Z,8E,10Z,13Z,15E,19Z)-2OH(7S, 17S)); PA(18:0/24:0); PA(18:0/24:1(15Z)); PA(18:0/5-iso PGF2VI); PA(18:0/6 keto-PGF1alpha); PA(18:0/LTE4); PA(18:0/PGD1); PA(18:0/PGD2); PA(18:0/PGE1); PA(18:0/PGE2); PA(18:0/PGF1alpha); PA(18:0/PGF2alpha); PA(18:0/PGJ2); PA(18:0/TXB2); PA(18:1(11Z)/14:0); PA(18:1(11Z)/14:1(9Z)); PA(18:1(11Z)/15:0); PA(18:1(11Z)/16:0); PA(18:1(11Z)/16:1(9Z)); PA(18:1(11Z)/18:0); PA(18:1(11Z)/18:1(12Z)-2OH(9,10)); PA(18:1(11Z)/18:1(12Z)-O(9S,10R)); PA(18:1(11Z)/18:1(9Z)-O(12,13)); PA(18:1(11Z)/18:2(10E,12Z)+=O(9)); PA(18:1(11Z)/18:2(9Z,11E)+=O(13)); PA(18:1(11Z)/18:2(9Z,12Z)); PA(18:1(11Z)/18:3(10,12,15)-OH(9)); PA(18:1(11Z)/18:3(6Z,9Z,12Z)); PA(18:1(11Z)/18:3(9,11,15)-OH(13)); PA(18:1(11Z)/18:3(9Z,12Z,15Z)); PA(18:1(11Z)/18:4(6Z,9Z,12Z,15Z)); PA(18:1(11Z)/20:0); PA(18:1(11Z)/20:1(11Z)); PA(18:1(11Z)/20:2(11Z,14Z)); PA(18:1(11Z)/20:3(5Z,11Z,14Z)-O(8,9)); PA(18:1(11Z)/20:3(5Z,8Z,11Z)); PA(18:1(11Z)/20:3(5Z,8Z,11Z)-O(14R,15S)); PA(18:1(11Z)/20:3(5Z,8Z,14Z)-O(11S,12R)); PA(18:1(11Z)/20:3(6,8,11)-OH(5)); PA(18:1(11Z)/20:3(8Z,11Z,14Z)); PA(18:1(11Z)/20:3(8Z,11Z,14Z)-2OH(5,6)); PA(18:1(11Z)/20:3(8Z,11Z,14Z)-O(5,6)); PA(18:1(11Z)/20:4(5E,8Z,12Z,14Z)-OH(11R)); PA(18:1(11Z)/20:4(5Z,7E,11Z,14Z)-OH(9)); PA(18:1(11Z)/20:4(5Z,8Z,10E,14Z)-OH(12S)); PA(18:1(11Z)/20:4(5Z,8Z,11Z,13E)+=O(15)); PA(18:1(11Z)/20:4(5Z,8Z,11Z,13E)-OH(15S)); PA(18:1(11Z)/20:4(5Z,8Z,11Z,14Z))